Organism: Homo sapiens
Category: Metabolite Pathway / Metabolic

Description:
A triglyceride (TG, triacylglycerol, TAG, or triacylglyceride) is an ester derived from glycerol and three fatty acids. Triglycerides are the main constituents of body fat in humans and other animals, as well as vegetable fat. They are also present in the blood to enable the bidirectional transference of adipose fat and blood glucose from the liver, and are a major component of human skin oils. (Wikipedia) De novo biosynthesis of triglycerides is also known as the phosphatidic acid pathway, and it is mainly associated with the liver and adipose tissue. All membrane-localized enzymes are coloured dark green in the image. First, dihydroxyacetone phosphate (or glycerone phosphate) from glycolysis is used by the cytosolic enzyme glycerol-3-phosphate dehydrogenase [NAD(+)] to synthesize sn-glycerol 3-phosphate. Second, the mitochondrial outer membrane enzyme glycerol-3-phosphate acyltransferase esterifies an acyl-group to the sn-1 position of sn-glycerol 3-phosphate to form 1-acyl-sn-glycerol 3-phosphate (lysophosphatidic acid or LPA). The next three steps are localized to the endoplasmic reticulum membrane. The enzyme 1-acyl-sn-glycerol-3-phosphate acyltransferase converts LPA into phosphatidic acid (1,2-diacyl-sn-glycerol 3-phosphate) by esterifying an acyl-group to the sn-2 position of the glycerol backbone. Next, magnesium-dependent phosphatidate phosphatase catalyzes the conversion of phosphatidic acid into diacylglycerol. Last, the enzyme diacylglycerol O-acyltransferase synthesizes triacylglycerol from diacylglycerol and a fatty acyl-CoA.

Reactions:
1. NADH + Dihydroxyacetone phosphate + Hydrogen Ion => NAD + Glycerol 3-phosphate; catalyst: Glycerol-3-phosphate dehydrogenase [NAD(+)], cytoplasmic (GPD1)
2. Myristoleoyl-CoA + Glycerol 3-phosphate => Coenzyme A + LPA(14:1(9Z)/0:0); catalyst: Glycerol-3-phosphate acyltransferase 1, mitochondrial (GPAM)
3. Osbondoyl-CoA + LPA(14:1(9Z)/0:0) => Coenzyme A + PA(14:1(9Z)/22:5(4Z,7Z,10Z,13Z,16Z)); catalyst: 1-acyl-sn-glycerol-3-phosphate acyltransferase alpha (AGPAT1)
4. Water + PA(14:1(9Z)/22:5(4Z,7Z,10Z,13Z,16Z)) => DG(14:1(9Z)/22:5(4Z,7Z,10Z,13Z,16Z)/0:0) + Phosphate; catalyst: Phosphatidate phosphatase LPIN1 (LPIN1)
5. DG(14:1(9Z)/22:5(4Z,7Z,10Z,13Z,16Z)/0:0) + Stearidonoyl-CoA => Coenzyme A + TG(14:1(9Z)/22:5(4Z,7Z,10Z,13Z,16Z)/18:4(6Z,9Z,12Z,15Z)); catalyst: Diacylglycerol O-acyltransferase 1 (DGAT1)

Linked pathways:
Glycolysis via Dihydroxyacetone phosphate

Proteins:
Glycerol-3-phosphate acyltransferase 1, mitochondrial (GPAM, Q9HCL2); Glycerol-3-phosphate dehydrogenase [NAD(+)], cytoplasmic (GPD1, P21695); 1-acyl-sn-glycerol-3-phosphate acyltransferase alpha (AGPAT1, Q99943); Diacylglycerol O-acyltransferase 1 (DGAT1, O75907); Phosphatidate phosphatase LPIN1 (LPIN1, Q14693)

Metabolites:
Coenzyme A; DG(14:1(9Z)/22:5(4Z,7Z,10Z,13Z,16Z)/0:0); Dihydroxyacetone phosphate; Glycerol 3-phosphate; Hydrogen Ion; LPA(14:1(9Z)/0:0); Myristoleoyl-CoA; NAD; NADH; Osbondoyl-CoA; PA(14:1(9Z)/22:5(4Z,7Z,10Z,13Z,16Z)); Phosphate; Stearidonoyl-CoA; TG(14:1(9Z)/22:5(4Z,7Z,10Z,13Z,16Z)/18:4(6Z,9Z,12Z,15Z)); Water

References:
PMID 18238778, PMID 21873652, PMID 16214399, PMID 8944226, PMID 24549054, PMID 7772607, PMID 14702039, PMID 17974005

Pathway: De Novo Triacylglycerol Biosynthesis TG(14:1(9Z)/22:5(4Z,7Z,10Z,13Z,16Z)/18:4(6Z,9Z,12Z,15Z)) (SMP0021055, PW021930)